SRR9205675.asm1 (Gibbons-Lab/2021_microbiome_course_data): Anaplerotic Reactions
Organism: an organism or community that the file does not name
5 reactions and 5 genes.
The model file names no subsystems; reactions are grouped by the subsystem or pathway that their identifiers have in BiGG, VMH, KEGG or MetaCyc, so a group may be only a fragment of its pathway.

1. Malic enzyme (NAD), EC 1.1.1.38, 1.1.1.39
   L-Malate + NAD+ => CO2 + NADH + Pyruvate  (cytosol)
   Genes: k141_144_93
   Rhea 12653, 12654; KEGG R00214; MetaNetX MNXR101446

2. Malic enzyme (NADP), EC 1.1.1.40
   L-Malate + NADP+ => CO2 + NADPH + Pyruvate  (cytosol)
   Genes: k141_144_93
   Rhea 18253, 18254; KEGG R00216; MetaNetX MNXR101443

3. Inorganic diphosphatase, EC 3.6.1.1
   H2O + Diphosphate => H+ + 2 Phosphate  (cytosol)
   Genes: k141_185_35 or k141_50_16 or k141_93_36
   Rhea 24576, 24577; KEGG R00004; MetaNetX MNXR100808

4. Inorganic triphosphatase, EC 3.6.1.25
   H2O + Inorganic triphosphate => H+ + Phosphate + Diphosphate  (cytosol)
   Genes: k141_50_16
   Rhea 14157, 14158; KEGG R00138; MetaNetX MNXR103069

5. Phosphoenolpyruvate carboxykinase, EC 4.1.1.49
   ATP + Oxaloacetate => ADP + CO2 + Phosphoenolpyruvate  (cytosol)
   Genes: k141_108_29
   Rhea 18617, 18618; KEGG R00341; MetaNetX MNXR103099

Genes: k141_144_93, k141_185_35, k141_50_16, k141_93_36, k141_108_29